One subsystem of Path2Models BMID000000140524, a genome-scale metabolic model of Chitinophaga pinensis (strain ATCC 43595 / DSM 2588 / NCIB 11800 / UQM 2034): 24 reactions and 28 genes.
The model assigns no subsystems; reactions are grouped by the KEGG pathway of their KEGG reaction, so a group may be only a fragment of its pathway. Arrows are two-way because the pipeline did not curate directions.

- H2O + crotonoyl-CoA(4-) ⇌ (S)-3-hydroxybutanoyl-CoA(4-) in the intracellular. (S)-3-Hydroxybutanoyl-CoA hydro-lyase (EC 4.2.1.-, 4.2.1.116, 4.2.1.17, 4.2.1.55), encoded by Cpin_6304 or Cpin_0239 or MetaCyc_GHYR_246_MONOMER or MetaCyc_GHYR_606_MONOMER or MetaCyc_GHYR_1711_MONOMER or MetaCyc_GHYR_6221_MONOMER or MetaCyc_GHYR_6389_MONOMER.
- H(+) + NADH(2-) + acetoacetyl-CoA(4-) ⇌ (S)-3-hydroxybutanoyl-CoA(4-) + NAD(+) in the intracellular. (S)-3-Hydroxybutanoyl-CoA:NAD+ oxidoreductase (EC 1.1.1.157, 1.1.1.211, 1.1.1.35), encoded by Cpin_7062 or Cpin_0691 or Cpin_2224 or Cpin_3411.
- H(+) + NADH(2-) + 3-oxohexanoyl-CoA ⇌ (S)-3-hydroxyhexanoyl-CoA + NAD(+) in the intracellular. (S)-hydroxyhexanoyl-CoA:NAD+ oxidoreductase (EC 1.1.1.211, 1.1.1.35), encoded by Cpin_7062.
- H2O + trans-hex-2-enoyl-CoA ⇌ (S)-3-hydroxyhexanoyl-CoA in the intracellular. (S)-Hydroxyhexanoyl-CoA hydro-lyase (EC 4.2.1.-, 4.2.1.17, 4.2.1.74), encoded by Cpin_6304.
- H(+) + NADH(2-) + 3-oxooctanoyl-CoA ⇌ (S)-3-hydroxyoctanoyl-CoA + NAD(+) in the intracellular. (S)-hydroxyoctanoyl-CoA:NAD+ oxidoreductase (EC 1.1.1.211, 1.1.1.35), encoded by Cpin_7062.
- H2O + trans-oct-2-enoyl-CoA ⇌ (S)-3-hydroxyoctanoyl-CoA in the intracellular. (S)-Hydroxyoctanoyl-CoA hydro-lyase (EC 4.2.1.17, 4.2.1.74), encoded by Cpin_6304.
- H(+) + NADH(2-) + 3-oxodecanoyl-CoA ⇌ (S)-3-hydroxydecanoyl-CoA + NAD(+) in the intracellular. (S)-hydroxydecanoyl-CoA:NAD+ oxidoreductase (EC 1.1.1.211, 1.1.1.35), encoded by Cpin_7062.
- H2O + trans-dec-2-enoyl-CoA ⇌ (S)-3-hydroxydecanoyl-CoA in the intracellular. (S)-Hydroxydecanoyl-CoA hydro-lyase (EC 4.2.1.17, 4.2.1.74), encoded by Cpin_6304 or MetaCyc_GHYR_246_MONOMER or MetaCyc_GHYR_606_MONOMER or MetaCyc_GHYR_1711_MONOMER or MetaCyc_GHYR_6221_MONOMER or MetaCyc_GHYR_6389_MONOMER.
- H(+) + NADH(2-) + 3-oxolauroyl-CoA ⇌ (S)-3-hydroxylauroyl-CoA + NAD(+) in the intracellular. (S)-3-hydroxydodecanoyl-CoA:NAD+ oxidoreductase (EC 1.1.1.211, 1.1.1.35), encoded by Cpin_7062.
- H2O + trans-dodec-2-enoyl-CoA(4-) ⇌ (S)-3-hydroxylauroyl-CoA in the intracellular. (S)-3-Hydroxydodecanoyl-CoA hydro-lyase (EC 4.2.1.17, 4.2.1.74), encoded by Cpin_6304.
- H(+) + NADH(2-) + 3-oxotetradecanoyl-CoA ⇌ (S)-3-hydroxytetradecanoyl-CoA + NAD(+) in the intracellular. (S)-3-Hydroxytetradecanoyl-CoA:NAD+ oxidoreductase (EC 1.1.1.211, 1.1.1.35), encoded by Cpin_7062.
- H2O + trans-tetradec-2-enoyl-CoA ⇌ (S)-3-hydroxytetradecanoyl-CoA in the intracellular. (S)-3-Hydroxytetradecanoyl-CoA hydro-lyase (EC 4.2.1.17, 4.2.1.74), encoded by Cpin_6304.
- H2O + aldehyde + NAD(+) ⇌ 2 H(+) + NADH(2-) + fatty acid anion in the intracellular. Aldehyde:NAD+ oxidoreductase (EC 1.2.1.3, 1.2.1.5), encoded by Cpin_0449 or Cpin_2087 or Cpin_3681 or Cpin_4152 or MetaCyc_GHYR_458_MONOMER or MetaCyc_GHYR_1308_MONOMER or MetaCyc_GHYR_2376_MONOMER or MetaCyc_GHYR_3752_MONOMER or MetaCyc_GHYR_4042_MONOMER or MetaCyc_GHYR_5665_MONOMER or MetaCyc_GHYR_2142_MONOMER or MetaCyc_GHYR_4228_MONOMER.
- H(+) + NADH(2-) + 3-oxopalmitoyl-CoA(4-) ⇌ NAD(+) + (S)-3-hydroxypalmitoyl-CoA in the intracellular. (S)-3-Hydroxyhexadecanoyl-CoA:NAD+ oxidoreductase (EC 1.1.1.211, 1.1.1.35), encoded by Cpin_7062.
- H2O + (E)-hexadec-2-enoyl-CoA ⇌ (S)-3-hydroxypalmitoyl-CoA in the intracellular. (S)-3-Hydroxyhexadecanoyl-CoA hydro-lyase (EC 4.2.1.17, 4.2.1.74), encoded by Cpin_6304.
- CoA + 3-oxohexanoyl-CoA ⇌ acetyl-CoA(4-) + butanoyl-CoA in the intracellular. butanoyl-CoA:acetyl-CoA C-butanoyltransferase (EC 2.3.1.155, 2.3.1.16, 2.3.1.9), encoded by Cpin_6443 or Cpin_7110.
- CoA + 3-oxooctanoyl-CoA ⇌ acetyl-CoA(4-) + hexanoyl-CoA in the intracellular. Hexanoyl-CoA:acetyl-CoA C-acyltransferase (EC 2.3.1.155, 2.3.1.16, 2.3.1.9), encoded by Cpin_7110.
- CoA + 3-oxodecanoyl-CoA ⇌ acetyl-CoA(4-) + octanoyl-CoA(4-) in the intracellular. Octanoyl-CoA:acetyl-CoA C-acyltransferase (EC 2.3.1.155, 2.3.1.16, 2.3.1.9), encoded by Cpin_7110.
- CoA + 3-oxolauroyl-CoA ⇌ acetyl-CoA(4-) + decanoyl-CoA in the intracellular. Decanoyl-CoA:acetyl-CoA C-acyltransferase (EC 2.3.1.155, 2.3.1.16, 2.3.1.9), encoded by Cpin_7110.
- CoA + 3-oxotetradecanoyl-CoA ⇌ acetyl-CoA(4-) + lauroyl-CoA(4-) in the intracellular. Lauroyl-CoA:acetyl-CoA C-acyltransferase (EC 2.3.1.155, 2.3.1.16, 2.3.1.9), encoded by Cpin_7110.
- CoA + 3-oxopalmitoyl-CoA(4-) ⇌ acetyl-CoA(4-) + myristoyl-CoA(4-) in the intracellular. myristoyl-CoA:acetylCoA C-myristoyltransferase (EC 2.3.1.155, 2.3.1.16, 2.3.1.9), encoded by Cpin_7110.
- CoA + acetoacetyl-CoA(4-) ⇌ 2 acetyl-CoA(4-) in the intracellular. Acetyl-CoA:acetyl-CoA C-acetyltransferase (EC 2.3.1.16, 2.3.1.9), encoded by Cpin_6443.
- H(+) + CO(2) + crotonoyl-CoA(4-) + FADH2 ⇌ 2 H(+) + glutaryl-CoA(5-) + FAD in the intracellular. Glutaryl-CoA:(acceptor) 2,3-oxidoreductase (decarboxylating) (EC 1.3.8.6, 1.3.99.7), encoded by Cpin_2231 or Cpin_3323.
- diphosphate(3-) + AMP + palmitoyl-CoA ⇌ palmitate + CoA + ATP in the intracellular. Palmitate:CoA ligase (AMP-forming) (EC 6.2.1.12, 6.2.1.3), encoded by Cpin_1114.

Genes: Cpin_7062, Cpin_0691, Cpin_2224, Cpin_3411, Cpin_6304, Cpin_0239, MetaCyc_GHYR_246_MONOMER, MetaCyc_GHYR_606_MONOMER, MetaCyc_GHYR_1711_MONOMER, MetaCyc_GHYR_6221_MONOMER, MetaCyc_GHYR_6389_MONOMER, Cpin_6443, Cpin_7110, Cpin_2231, Cpin_3323, Cpin_0449, Cpin_2087, Cpin_3681, Cpin_4152, MetaCyc_GHYR_458_MONOMER, MetaCyc_GHYR_1308_MONOMER, MetaCyc_GHYR_2376_MONOMER, MetaCyc_GHYR_3752_MONOMER, MetaCyc_GHYR_4042_MONOMER, MetaCyc_GHYR_5665_MONOMER, MetaCyc_GHYR_2142_MONOMER, MetaCyc_GHYR_4228_MONOMER, Cpin_1114

Subsystem: Fatty acid degradation